test_dfba_model (Halo-GEM): nicotine degradation II (pyrrolidine pathway)
Organism: an organism that the file does not name
3 reactions and 2 genes.

- an oxidized electron carrier + (S)-nicotine → pmet_RXN-13076 in the cytosol. nicotine dehydrogenase (arm), no gene assigned.
- pmet_RXN-13076 + 2.4053e-09 prot_TD01GL002061 → N-methylmyosmine + A(H2) in the cytosol. nicotine dehydrogenase (No1), encoded by TD01GL002061.
- pmet_RXN-13076 + 1.36305e-07 prot_TD01GL002060 → N-methylmyosmine + A(H2) in the cytosol. nicotine dehydrogenase (No2), encoded by TD01GL002060.